Riboflavin metabolism in Agathobacter rectalis
Subsystem of 39491.0 (lanl/friendlyNets), a genome-scale metabolic model of Agathobacter rectalis. It holds 9 reactions and 5 genes.
The model file names no subsystems; reactions are grouped by the subsystem or pathway that their identifiers have in BiGG, VMH, KEGG or MetaCyc, so a group may be only a fragment of its pathway.

- D-Ribulose5-phosphate -> Formate + 3-4-dihydroxy-2-butanone4-phosphate + H+ in the cytosol. D-ribulose 5-phosphate formate-lyase (L-3,4-dihydroxybutan-2-one 4-phosphate-forming) (EC 4.1.99.12), encoded by UTB42929.1.
- 4--1-D-Ribitylamino-5-aminouracil + 3-4-dihydroxy-2-butanone4-phosphate -> 6-7-Dimethyl-8--1-D-ribityllumazine + 2 H2O + Phosphate + H+ in the cytosol. 5-amino-6-(D-ribitylamino)uracil butanedionetransferase (EC 2.5.1.78), encoded by UTB42930.1.
- H+ + 2 6-7-Dimethyl-8--1-D-ribityllumazine -> Riboflavin + 4--1-D-Ribitylamino-5-aminouracil in the cytosol. 6,7-Dimethyl-8-(1-D-ribityl)lumazine:6,7-dimethyl-8-(1-D-ribityl)lumazine 2,3-butanediyltransferase (EC 2.5.1.9), encoded by UTB42928.1.
- Riboflavin + ATP -> FMN + ADP + H+ in the cytosol. ATP:riboflavin 5'-phosphotransferase (EC 2.7.1.26), encoded by UTB43906.1.
- ATP + FMN -> PPi + FAD in the cytosol. ATP:FMN adenylyltransferase (EC 2.7.7.2), encoded by UTB43906.1.
- 3 H2O + GTP -> 2,5-Diamino-6-(5'-phosphoribosylamino)-4-pyrimidineone + PPi + Formate + 3 H+ in the cytosol. GTP 7,8-8,9-dihydrolase (diphosphate-forming) (EC 3.5.4.25), encoded by UTB42929.1.
- H2O + H+ + 2,5-Diamino-6-(5'-phosphoribosylamino)-4-pyrimidineone -> 5-Amino-6--5-phosphoribosylaminouracil + NH3 in the cytosol. 2,5-Diamino-6-hydroxy-4-(5-phosphoribosylamino)-pyrimidine 2-aminohydrolase (EC 3.5.4.26), encoded by UTB42927.1.
- 5-Amino-6--5-phosphoribitylaminouracil + NADP <-> NADPH + H+ + 5-Amino-6--5-phosphoribosylaminouracil in the cytosol. 5-amino-6-(5-phosphoribitylamino)uracil:NADP+ 1'-oxidoreductase (EC 1.1.1.193), encoded by UTB42927.1.
- 2,5-diamino-6-ribitylamino-4(3H)-pyrimidinone 5'-phosphate + H2O + H+ -> NH3 + 5-Amino-6--5-phosphoribitylaminouracil in the cytosol. 2,5-diamino-6-ribitylamino-4(3H)-pyrimidinone 5'-phosphate deaminase (EC 3.5.4.-), encoded by UTB42927.1.